AGORA2 Clostridium clostridioforme 90A8: Miscellaneous
Organism: Clostridium clostridioforme 90A8
12 reactions and 28 genes.

1. alpha-amino acid:NADP+ oxidoreductase (deaminating)
   alpha-Amino acid + H2O + NADP+ <=> 2-Oxocarboxylate + NADPH + Ammonium  (cytosol)
   Genes: WP_002587582.1

2. Amide hydrolase
   Amide + H2O <=> R total + Ammonium  (cytosol)
   Genes: (HMPREF1090_RS03845 or HMPREF1090_RS20430 or HMPREF1090_RS12415 or HMPREF1090_RS20440 or HMPREF1090_RS17505 or HMPREF1090_RS08790) or (HMPREF1090_RS02430 or HMPREF1090_RS07165 or WP_002594023.1)

3. cyclic 2,3-diphosphoglycerate synthase
   2,3-bisphosphonato-D-glycerate(5-) + ATP + H+ <=> ADP + Cyclic 2,3-bisphospho-D-glycerate + phosphate  (cytosol)
   Genes: WP_002586320.1 or HMPREF1090_RS04865

4. D-Glyceraldehyde 3-phosphate phosphatase
   L-arginine + Glyceraldehyde 3-phosphate <=> H+ + L-N2-(2-Carboxyethyl)arginine + phosphate  (cytosol)
   Genes: WP_002583915.1 or WP_002585037.1 or HMPREF1090_RS14820 or HMPREF1090_RS17375

5. S-Adenosyl-L-Methionine:tRNA Guanine N7-Methyltransferase;, EC 2.1.1.33
   tRNA-Containing-N7-Methylguanine + S-Adenosyl-L-homocysteine + H+ <=> tRNA-Guanine + S-Adenosyl-L-methionine  (cytosol)
   Genes: WP_002593807.1

6. alcohol:NAD+ oxidoreductase
   2-Hydroxymethylnaphthalene + NAD+ <=> 2-Naphthaldehyde + H+ + NADH  (cytosol)
   Genes: HMPREF1090_RS15080 or HMPREF1090_RS14840 or HMPREF1090_RS22810 or HMPREF1090_RS15075 or WP_002583250.1 or HMPREF1090_RS28850 or HMPREF1090_RS24760 or HMPREF1090_RS27255 or HMPREF1090_RS04240

7. alcohol:NAD+ oxidoreductase
   1-Hydroxymethylnaphthalene + NAD+ <=> 1-Naphthaldehyde + H+ + NADH  (cytosol)
   Genes: HMPREF1090_RS28850 or HMPREF1090_RS27255 or HMPREF1090_RS04240 or HMPREF1090_RS24760 or HMPREF1090_RS14840 or HMPREF1090_RS22810 or HMPREF1090_RS15080 or WP_002583250.1 or HMPREF1090_RS15075

8. primary_alcohol:NAD+ oxidoreductase
   Primary alcohol + NAD+ <=> Aldehyde + H+ + NADH  (cytosol)
   Genes: WP_002583250.1 or HMPREF1090_RS15075 or HMPREF1090_RS22810 or HMPREF1090_RS14840 or HMPREF1090_RS15080 or HMPREF1090_RS27255 or HMPREF1090_RS04240 or HMPREF1090_RS24760 or HMPREF1090_RS28850

9. Aldehyde:oxygen oxidoreductase
   Aldehyde + H2O + O2 => R total + Hydrogen peroxide + H+  (cytosol)
   Genes: WP_002593246.1

10. [Acetyl-CoA carboxylase] phosphate phosphohydrolase
   [Acetyl-CoA carboxylase] phosphate + H2O <=> [Acetyl-CoA carboxylase] + H+ + phosphate  (cytosol)
   Genes: WP_002584477.1

11. Secondary_alcohol:NAD+ oxidoreductase
   Secondary alcohol + NAD+ <=> H+ + Ketone + NADH  (cytosol)
   Genes: HMPREF1090_RS28850 or HMPREF1090_RS24760 or HMPREF1090_RS04240 or HMPREF1090_RS27255 or HMPREF1090_RS15080 or HMPREF1090_RS14840 or HMPREF1090_RS22810 or WP_002583250.1 or HMPREF1090_RS15075

12. (S)-Methylmalonate Semialdehyde:Oxygen Oxidoreductase Valine, Leucine And Isoleucine Degradation, EC 1.2.3.1
   Methylmalonate + Hydrogen peroxide + H+ <=> 2-methyl-3-oxopropanoate + H2O + O2  (cytosol)
   Genes: WP_002593246.1